One subsystem of ccme_p (ZOROLOLO/Chroococcidiopsis_GEM), a genome-scale metabolic model of an organism or community that the file does not name: 6 reactions and 3 genes.

reaction | equation | compartment | EC | gene rule | PMID
glutamine racemase | L-Glutamine <-> D-Glutamine | cytosol | 5.1.1.10, 5.1.1.12 | NZ_CP083761_1_1709 or NZ_CP083761_1_2243 | -
serine racemase | L-Serine <-> D-Serine | cytosol | 5.1.1.10, 5.1.1.12 | NZ_CP083761_1_1709 or NZ_CP083761_1_2243 | -
ornithine racemase | Ornithine <-> D-Ornithine | cytosol | 5.1.1.10, 5.1.1.12 | NZ_CP083761_1_1709 or NZ_CP083761_1_2243 | -
2-Amino-3-mercaptopropionic acid racemase | L-Cysteine <-> D-Cysteine | cytosol | 5.1.1.10, 5.1.1.12 | NZ_CP083761_1_1709 or NZ_CP083761_1_2243 | -
amino-acid racemase | L-Amino acid <-> D-Amino acid | cytosol | 5.1.1.10, 5.1.1.12 | NZ_CP083761_1_1709 or NZ_CP083761_1_2243 | -
D-Ala-D-Ala dipeptidase | H2O + Ala-Ala -> 2 D-Alanine | cytosol | 3.4.13.22 | NZ_CP083761_1_3244 | -

Genes: NZ_CP083761_1_1709, NZ_CP083761_1_2243, NZ_CP083761_1_3244

Subsystem: vancomycin resistance II